One subsystem of 165179.0 (lanl/friendlyNets), a genome-scale metabolic model of Segatella copri: 3 reactions and 2 genes.
The model file names no subsystems; reactions are grouped by the subsystem or pathway that their identifiers have in BiGG, VMH, KEGG or MetaCyc, so a group may be only a fragment of its pathway.

reaction | equation | compartment | EC | gene rule | PMID
carbonate hydro-lyase (carbon-dioxide-forming) | H+ + H2CO3 <-> H2O + CO2 | cytosol | 4.2.1.1 | QNT67836.1 | -
ammonia:NAD+ oxidoreductase | H2O + NAD + NH3 <-> Hydroxylamine + NADH + 2 H+ | cytosol | 1.7.1.10, 1.7.99.1 | QNT65290.1 | -
carbamate hydro-lyase | Carbamate + 2 H+ -> CO2 + NH3 | cytosol | 3.5.1.110, 4.2.1.104 | - | -

Genes: QNT67836.1, QNT65290.1

Subsystem: Nitrogen metabolism